# Cardiolipin Biosynthesis CL(18:4(6Z,9Z,12Z,15Z)/18:2(9Z,12Z)/16:1(9Z)/20:5(5Z,8Z,11Z,14Z,17Z)) (SMP0297957)

Organism: Mus musculus
Category: Metabolite Pathway / Metabolic

## Summary
Cardiolipin (CL) is an important component of the inner mitochondrial membrane where it constitutes about 20% of the total lipid composition. It is essential for the optimal function of numerous enzymes that are involved in mitochondrial energy metabolism (Wikipedia). Cardiolipin biosynthesis occurs mainly in the mitochondria, but there also exists an alternative synthesis route for CDP-diacylglycerol that takes place in the endoplasmic reticulum. This second route may supplement this pathway. All membrane-localized enzymes are coloured dark green in the image. First, dihydroxyacetone phosphate (or glycerone phosphate) from glycolysis is used by the cytosolic enzyme glycerol-3-phosphate dehydrogenase [NAD(+)] to synthesize sn-glycerol 3-phosphate. Second, the mitochondrial outer membrane enzyme glycerol-3-phosphate acyltransferase esterifies an acyl-group to the sn-1 position of sn-glycerol 3-phosphate to form 1-acyl-sn-glycerol 3-phosphate (lysophosphatidic acid or LPA). Third, the enzyme 1-acyl-sn-glycerol-3-phosphate acyltransferase converts LPA into phosphatidic acid (PA or 1,2-diacyl-sn-glycerol 3-phosphate) by esterifying an acyl-group to the sn-2 position of the glycerol backbone. PA is then transferred to the inner mitochondrial membrane to continue cardiolipin synthesis. Fourth, magnesium-dependent phosphatidate cytidylyltransferase catalyzes the conversion of PA into CDP-diacylglycerol. Fifth, CDP-diacylglycerol--glycerol-3-phosphate 3-phosphatidyltransferase synthesizes phosphatidylglycerophosphate (PGP). Sixth, phosphatidylglycerophosphatase and protein-tyrosine phosphatase dephosphorylates PGP to form phosphatidylglycerol (PG). Last, cardiolipin synthase catalyzes the synthesis of cardiolipin by transferring a phosphatidyl group from a second CDP-diacylglycerol to PG. It requires a divalent metal cation cofactor.

## Reactions among these elements
1. Dihydroxyacetone phosphate + NADH => Glycerol 3-phosphate + NAD; catalyst: Glycerol-3-phosphate dehydrogenase [NAD(+)], cytoplasmic (Gpd1)
2. Stearidonoyl-CoA + Glycerol 3-phosphate => Coenzyme A + LysoPA(18:4(6Z,9Z,12Z,15Z)/0:0); catalyst: Glycerol-3-phosphate acyltransferase (Gpam)

## Proteins
Glycerol-3-phosphate dehydrogenase [NAD(+)], cytoplasmic (Gpd1, P13707); Glycerol-3-phosphate dehydrogenase [NAD(+)], cytoplasmic (Gpd1, Q5DTS5); 1-Acyl-sn-glycerol-3-phosphate acyltransferase epsilon (Agpat5, Q9D1E8); 1-acyl-sn-glycerol-3-phosphate acyltransferase epsilon (Agpat5, Q8CGN6); Phosphatidate cytidylyltransferase 2 (Cds2, Q99L43); Phosphatidate cytidylyltransferase 2 (Cds2, Q6NSU1); CDP-diacylglycerol--glycerol-3-phosphate 3-phosphatidyltransferase, mitochondrial (Pgs1, Q8BHF7); CDP-diacylglycerol--glycerol-3-phosphate 3-phosphatidyltransferase, mitochondrial (Pgs1, Q8R4R7); Phosphatidylglycerophosphatase and protein-tyrosine phosphatase 1 (Ptpmt1, Q66GT5); Phosphatidylglycerophosphatase and protein-tyrosine phosphatase 1 (Ptpmt1, Q9D622); Glycerol-3-phosphate acyltransferase; Cardiolipin synthase

## Genes in the diagram
Gpam, Crls1

## Metabolites
CDP-DG(16:1(9Z)/20:5(5Z,8Z,11Z,14Z,17Z)); Coenzyme A; Cytidine monophosphate; Cytidine triphosphate; Dihydroxyacetone phosphate; Glycerol 3-phosphate; Hydrogen Ion; Linoleoyl-CoA; LysoPA(18:4(6Z,9Z,12Z,15Z)/0:0); NAD; NADH; PA(18:4(6Z,9Z,12Z,15Z)/18:2(9Z,12Z)); PG(16:0/16:0); Phosphate; Pyrophosphate; Stearidonoyl-CoA; Water

## References
PMID 3027100, PMID 3755721, PMID 3015943, PMID 1721057, PMID 16682971, PMID 16141072